# Nitrogen metabolism - Klebsiella sp. X13
KEGG pathway rao00910
Organism: Klebsiella sp. X13 (Prokaryotes > Bacteria > Enterobacteria > Klebsiella)
The steps and any description are KEGG's general ones. This genome's genes are matched to them by orthology.
Class: Metabolism > Energy metabolism

The biological process of the nitrogen cycle is a complex interplay among many microorganisms catalyzing different reactions, where nitrogen is found in various oxidation states ranging from +5 in nitrate to -3 in ammonia. The core nitrogen cycle involves four reduction pathways and two oxidation pathways. Nitrogen fixation is the process of reducing atmospheric molecular nitrogen to ammonia, a biologically useful reduced form incorporated into amino acids and other vital compounds. The ability of fixing atmospheric nitrogen by the nitrogenase enzyme complex is present in restricted prokaryotes (diazotrophs). The other reduction pathways are assimilatory nitrate reduction and dissimilatory nitrate reduction both for conversion to ammonia, and denitrification. Denitrification is a respiration in which nitrate or nitrite is reduced as a terminal electron acceptor under low oxygen or anoxic conditions, producing gaseous nitrogen compounds (N2, NO and N2O) to the atmosphere. The two oxidation pathways are nitrification and anaerobic ammonium oxidation (anammox). Nitrification is the oxidation of ammonia (NH3) with oxygen into nitrite followed by the oxidation of nitrite into nitrate. The first step is performed by ammonia-oxidizing microorganisms (e.g., Nitrosomonas and Nitrosococcus) and the second step by nitrite-oxidizing microorganisms (e.g., Nitrobacter). Anammox is a biochemical process of oxidizing ammonium (NH4+) into dinitrogen gas (N2) using nitrite as an electron acceptor. It occurs in the anammoxosome, a membrane bound compartment inside the cytoplasm, of anammox bacteria (e.g., Planctomycetes).

Assimilatory nitrate reduction, nitrate => ammonia (module M00531, complete in this genome):
1) Nitrate <=> Nitrite. Nitrite + Acceptor + H2O <=> Nitrate + Reduced acceptor (R00798, EC 1.7.99.-). Catalysed by nitrate reductase / nitrite oxidoreductase, alpha subunit: DSD31_10295, DSD31_13430; nitrate reductase / nitrite oxidoreductase, beta subunit: narH (DSD31_10300), narH (DSD31_13435); assimilatory nitrate reductase catalytic subunit: DSD31_10270; nitrate reductase gamma subunit: narI (DSD31_10310), narI (DSD31_13445).
2) Nitrite => Ammonia. Ammonia + 3 NAD+ + 2 H2O <=> Nitrite + 3 NADH + 3 H+ (R00787, EC 1.7.1.15, 1.7.1.4). Catalysed by nitrite reductase [NAD(P)H]: nirD (DSD31_10265); nitrite reductase (NADH) large subunit: DSD31_02020; nitrite reductase (NADH) small subunit: DSD31_02015. Alternatively: Ammonia + 3 NADP+ + 2 H2O <=> Nitrite + 3 NADPH + 3 H+ (R00789, EC 1.7.1.4). Catalysed by nitrite reductase [NAD(P)H]: nirD.

Further reactions:
* Nitrate => Nitrite. Nitrate + Hydroquinone <=> Nitrite + Quinone + H2O (R09497, EC 1.7.5.1). Catalysed by nitrate reductase / nitrite oxidoreductase, alpha subunit: DSD31_10295, DSD31_13430; nitrate reductase / nitrite oxidoreductase, beta subunit: narH; nitrate reductase gamma subunit: narI.
* Carbamoyl phosphate => Carbamate. ATP + Carbamate <=> ADP + Carbamoyl phosphate (R01395, EC 2.7.2.2). Catalysed by carbamate kinase: arcC (DSD31_11235), arcC (DSD31_16490), DSD31_19195, DSD31_23010.
* Ammonia => L-Glutamine. ATP + L-Glutamate + Ammonia <=> ADP + Orthophosphate + L-Glutamine (R00253, EC 6.3.1.2). Catalysed by glutamine synthetase: DSD31_25490.
* L-Glutamate <=> Ammonia. L-Glutamate + NAD+ + H2O <=> 2-Oxoglutarate + Ammonia + NADH + H+ (R00243, EC 1.4.1.3). Catalysed by glutamate dehydrogenase (NAD(P)+): DSD31_14060.
* L-Glutamate <=> Ammonia. L-Glutamate + NADP+ + H2O <=> 2-Oxoglutarate + Ammonia + NADPH + H+ (R00248, EC 1.4.1.13, 1.4.1.3, 1.4.1.4). Catalysed by glutamate dehydrogenase (NAD(P)+): DSD31_14060; glutamate dehydrogenase (NADP+): DSD31_15195; glutamate synthase (NADPH) large chain: DSD31_02710; glutamate synthase (NADPH) small chain: DSD31_02705.
* L-Glutamine => L-Glutamate. 2 L-Glutamate + NADP+ <=> L-Glutamine + 2-Oxoglutarate + NADPH + H+ (R00114, EC 1.4.1.13). Catalysed by glutamate synthase (NADPH) large chain: DSD31_02710; glutamate synthase (NADPH) small chain: DSD31_02705.
* CO2 => HCO3-. HCO3- + H+ <=> CO2 + H2O (R10092, EC 4.2.1.1). Catalysed by carbonic anhydrase: DSD31_11270, DSD31_21210.
* Hydroxylamine => Ammonia. Ammonia + NAD+ + H2O <=> Hydroxylamine + NADH + H+ (R00143, EC 1.7.99.1). Catalysed by hydroxylamine reductase: DSD31_17025.
* 2-Nitropropane => Nitrite. Ethylnitronate + Oxygen + Reduced FMN <=> Acetaldehyde + Nitrite + FMN + H2O (R00025, EC 1.13.12.16). Catalysed by nitronate monooxygenase: DSD31_12690.

Other genes on the map:
* DSD31_10290: NarK family nitrate/nitrite MFS transporter [K02575]
* DSD31_13425: nitrate/nitrite transporter [K02575]
* DSD31_10250: nitrate ABC transporter substrate-binding protein [K15576]
* ntrB (DSD31_10255): nitrate ABC transporter, permease protein [K15577]
* DSD31_10260: ABC transporter ATP-binding protein [K15578; EC 7.3.2.4]

Compounds on the reference map, across all species:
Oxygen; CO2; Ammonia; L-Glutamate; Formate; L-Glutamine; Nitrite; Carbamoyl phosphate; Hydroxylamine; Nitrate; HCO3-; Formamide; Nitric oxide; Nitrogen; Nitrile; Nitrous oxide; Cyanate; Carbamate; Hydrazine; Nitroalkane

Modules complete in this genome:
* Assimilatory nitrate reduction, nitrate => ammonia (M00531)
* Dissimilatory nitrate reduction, nitrate => ammonia (M00530)

Related pathways:
* Arginine biosynthesis; Alanine, aspartate and glutamate metabolism; Cyanoamino acid metabolism; Glyoxylate and dicarboxylate metabolism; Methane metabolism; Other carbon fixation pathways
